One subsystem of 1357994.3 (emmamglass/PATHGENN), a genome-scale metabolic model of Campylobacter jejuni subsp. jejuni 00-2425: 14 reactions and 11 genes.
The model file names no subsystems; reactions are grouped by the subsystem or pathway that their identifiers have in BiGG, VMH, KEGG or MetaCyc, so a group may be only a fragment of its pathway.
Gene identifiers with a prefix, such as cjej:N564_01347, appear to be sequence matches in KEGG and can belong to other species.

1. Phosphatidylcholine 2-acylhydrolase, EC 3.1.1.4
   Lecithin + H2O ⇌ 2-Lysolecithin + Fatty acid + H+  (cytosol)
   Genes: cjej:N564_01347

2. Phosphatidylcholine 1-acylhydrolase, EC 3.1.1.32
   H2O + Lecithin ⇌ 3-Lysolecithin + H+ + Fatty acid  (cytosol)
   Genes: cjej:N564_01347

3. Phosphatidylserine 1-acylhydrolase, EC 3.1.1.32
   ps_BS + H2O ⇌ 2-Acyl-sn-glycero-3-phosphoserine + Carboxylic acid + H+  (cytosol)
   Genes: cjej:N564_01347

4. Phosphatidylethanolamine 2-acylhydrolase, EC 3.1.1.4
   Phosphatidylethanolamine + H2O ⇌ L-2-Lysophosphatidylethanolamine + Carboxylic acid + H+  (cytosol)
   Genes: cjej:N564_01347

5. Phosphatidylethanolamine 1-acylhydrolase, EC 3.1.1.32
   H2O + Phosphatidylethanolamine ⇌ L-1-Lysophosphatidylethanolamine + Carboxylic acid + H+  (cytosol)
   Genes: cjej:N564_01347

6. Glycerophosphodiester phosphodiesterase (Glycerophosphoethanolamine), EC 3.1.4.2, 3.1.4.46
   Glycerophosphoethanolamine + H2O → Aminoethanol + H+ + Glycerol-3-phosphate  (cytosol)
   Genes: glp:Glo7428_3320

7. CDPdiacylglycerol:sn-glycerol-3-phosphate 3-phosphatidyltransferase, EC 2.7.8.5
   Glycerol-3-phosphate + CDP-diacylglycerol ⇌ CMP + Phosphatidylglycerophosphate + H+  (cytosol)
   Genes: cji:CJSA_1009

8. Phosphatidylglycerophosphate phosphohydrolase, EC 3.1.3.27
   H2O + Phosphatidylglycerophosphate ⇌ Phosphate + Phosphatidylglycerol  (cytosol)
   Genes: cje:Cj1610 or lcd:clem_05280 or cbut:ATN24_00355

9. Phosphatidylglycerol cholinephosphohydrolase, EC 3.1.4.3
   Phosphatidylglycerol + H2O ⇌ H+ + Glycerol-3-phosphate + 1,2-Diacyl-sn-glycerol  (cytosol)

10. 1.1.1.8-RXN, EC 1.1.1.94
   NAD + Glycerol-3-phosphate ⇌ NADH + H+ + Glycerone-phosphate  (cytosol)
   Genes: cju:C8J_1140

11. Glycerol-3-Phosphate Dehydrogenase (Nad(P)+)-(Nadp), EC 1.1.1.94
   NADP + Glycerol-3-phosphate ⇌ NADPH + H+ + Glycerone-phosphate  (cytosol)
   Genes: cju:C8J_1140

12. Sn-Glycero-3-Phosphocholine Glycerophosphohydrolase, EC 3.1.4.2, 3.1.4.46
   Glycerophosphocholine + H2O → Choline + H+ + Glycerol-3-phosphate  (cytosol)
   Genes: glp:Glo7428_3320

13. Phsophatidyl-L-serine carboxy-lyase, EC 4.1.1.65
   H+ + ps_BS ⇌ CO2 + Phosphatidylethanolamine  (cytosol)
   Genes: lwl:FHG68_12300 or cjej:N564_00822 or cjej:N564_01083

14. CTP:phosphatidate cytidyltransferase, EC 2.7.7.41
   CTP + 1,2-diacyl-sn-glycerol 3-phosphate ⇌ PPi + CDP-diacylglycerol  (cytosol)
   Genes: cjej:N564_01343

Subsystem: Glycerophospholipid metabolism